AGORA2 Acinetobacter baumannii AB TG2022: Glycine, serine, alanine, and threonine metabolism
Organism: Acinetobacter baumannii AB TG2022
22 reactions and 29 genes.

reaction | equation | compartment | EC | gene rule | PMID
AACTOOR: Aminoacetone:Oxygen Oxidoreductase (Deaminating) (Flavin-Containing) | ammonioacetone + H2O + O2 -> Hydrogen peroxide + methylglyoxal + Ammonium | cytosol | 1.4.3.21, 1.4.3.4, 1.4.3.6 | B772_RS0110120 | -
ASPKi: aspartate kinase, irreversible | L-aspartate + ATP -> 4-Phospho-L-aspartate + ADP | cytosol | - | 1221275.3.909.peg | -
ASAD: aspartate-semialdehyde dehydrogenase | L-Aspartate 4-semialdehyde + NADP+ + phosphate <-> 4-Phospho-L-aspartate + H+ + NADPH | cytosol | 1.2.1.11 | 1221275.3.1714_2.peg | -
CHOLD: choline dehydrogenase | Choline + NAD+ -> betaine aldehyde + H+ + NADH | cytosol | 1.1.1.-, 1.1.1.1 | B772_RS0117805 | -
BETALDHx: betaine-aldehyde dehydrogenase | betaine aldehyde + H2O + NAD+ -> glycine betaine + 2 H+ + NADH | cytosol | 1.2.1.8 | B772_RS0117810 | -
BETALDHy: betaine-aldehyde dehydrogenase | betaine aldehyde + H2O + NADP+ -> glycine betaine + 2 H+ + NADPH | cytosol | 1.2.1.8 | B772_RS0117810 | -
D_PROHOX: pro-D[c]:oxygen oxidoreductase (deaminating) | O2 + D-proline -> 1-pyrroline-2-carboxylate + Hydrogen peroxide + H+ | cytosol | 1.4.3.3 | B772_RS0119395 | -
GLYD: glycerate dehydrogenase | H+ + 3-hydroxypyruvate + NADH <-> D-glycerate + NAD+ | cytosol | 1.1.1.29 | B772_RS0105755 | -
GLYDy: Glycerate dehydrogenase (NADP) | H+ + 3-hydroxypyruvate + NADPH <-> D-glycerate + NADP+ | cytosol | 1.1.1.79, 1.1.1.81 | B772_RS0105755 | -
HSDx: homoserine dehydrogenase (NADH) | L-homoserine + NAD+ <-> L-Aspartate 4-semialdehyde + H+ + NADH | cytosol | 1.1.1.3 | 1221275.3.1555.peg or 1221275.3.513.peg | -
HSDy: homoserine dehydrogenase (NADPH) | L-homoserine + NADP+ <-> L-Aspartate 4-semialdehyde + H+ + NADPH | cytosol | 1.1.1.3 | 1221275.3.1555.peg or 1221275.3.513.peg | -
HSK: homoserine kinase | ATP + L-homoserine -> ADP + H+ + O-phosphonato-L-homoserine(2-) | cytosol | 2.7.1.39 | 1221275.3.2568_6.peg | -
THRS: Threonine Synthase | H2O + O-phosphonato-L-homoserine(2-) -> phosphate + L-threonine | cytosol | 4.2.3.1 | 1221275.3.1554.peg | -
THRD_L: L-Threonine Deaminase | L-threonine -> 2-Oxobutanoate + Ammonium | cytosol | 4.3.1.19 | 1221275.3.1235_3.peg or 1221275.3.175_2.peg or 1221275.3.176_2.peg or 1221275.3.3318_2.peg | -
PGCDr: 3-Phospho-D-glycerateNAD+ 2-oxidoreductase | 3-Phospho-D-glycerate + NAD+ <-> 3-phosphonatooxypyruvate(3-) + H+ + NADH | cytosol | 1.1.1.95 | 1221275.3.735.peg | -
PSERT: Phosphoserine Transaminase | 3-phosphonatooxypyruvate(3-) + L-glutamate -> 2-Oxoglutarate + O-Phospho-L-serine | cytosol | 2.6.1.52 | 1221275.3.3186_2.peg | -
PSP_L: Phosphoserine Phosphatase (L-Serine) | H2O + O-Phospho-L-serine -> phosphate + L-serine | cytosol | 3.1.3.3 | 1221275.3.1043_4.peg or 1221275.3.1590_4.peg or 1221275.3.1731_4.peg or 1221275.3.1765_4.peg or 1221275.3.3099_4.peg | -
GHMT2r: Glycine Hydroxymethyltransferase, Reversible | L-serine + 5,6,7,8-Tetrahydrofolate <-> Glycine + H2O + 5,10-Methylenetetrahydrofolate | cytosol | 2.1.2.1 | 1221275.3.2131.peg | -
GCCa: glycine-cleavage complex | Glycine + H+ + Lipoylprotein -> S-Aminomethyldihydrolipoylprotein + CO2 | cytosol | 1.4.4.2 | B772_RS0104585 or B772_RS0100020 or B772_RS0102485 | -
GCCb: glycine cleavage complex | S-Aminomethyldihydrolipoylprotein + 5,6,7,8-Tetrahydrofolate -> Dihydrolipolprotein + 5,10-Methylenetetrahydrofolate + Ammonium | cytosol | 2.1.2.10 | B772_RS0102260 and unknown gene | -
GCCc: glycine-cleavage complex | Dihydrolipolprotein + NAD+ -> H+ + Lipoylprotein + NADH | cytosol | 1.8.1.4 | B772_RS0117860 or (B772_RS0102260 and (B772_RS0102485 or B772_RS0100020 or B772_RS0104585)) or unknown genes and B772_RS0102260) | -
SERD_D: d_Serine deaminase | D-serine -> Ammonium + Pyruvate | cytosol | 4.3.1.18 | B772_RS0110875 | -

Genes: B772_RS0110120, 1221275.3.1714_2.peg, 1221275.3.909.peg, B772_RS0117810, B772_RS0117805, B772_RS0119395, B772_RS0104585, B772_RS0100020, B772_RS0102485, B772_RS0102260, B772_RS0117860, 1221275.3.2131.peg, B772_RS0105755, 1221275.3.1555.peg, 1221275.3.513.peg, 1221275.3.2568_6.peg, 1221275.3.735.peg, 1221275.3.3186_2.peg, 1221275.3.1043_4.peg, 1221275.3.1590_4.peg, 1221275.3.1731_4.peg, 1221275.3.1765_4.peg, 1221275.3.3099_4.peg, B772_RS0110875, 1221275.3.1235_3.peg, 1221275.3.175_2.peg, 1221275.3.176_2.peg, 1221275.3.3318_2.peg, 1221275.3.1554.peg